# Metabolic pathways - Bacillus mobilis (part 5 of 8)
KEGG pathway bmob01100
Organism: Bacillus mobilis (Prokaryotes > Bacteria > Bacilli > Bacillus)
Projected from a reference pathway through KEGG orthologs, so not all of it need apply to this organism.

## Assimilatory sulfate reduction, sulfate => H2S (module M00176, partly present)
Step 4: Sulfite <=> Hydrogen sulfide. Hydrogen sulfide + 3 NADP+ + 3 H2O <=> Sulfite + 3 NADPH + 3 H+ (R00858, EC 1.8.1.2). Catalysed by sulfite reductase (NADPH) flavoprotein alpha-component: MLA2C4_24755.

## Adenine ribonucleotide degradation, AMP => Urate (module M00958, partly present)
Step 1: AMP <=> IMP. Reaction R00181. No gene is listed for this step.
Step 2: IMP <=> Inosine. IMP + H2O <=> Inosine + Orthophosphate (R01126, EC 3.1.3.5). Catalysed by 5'-nucleotidase: MLA2C4_21460, MLA2C4_25895; 5'-nucleotidase / UDP-sugar diphosphatase: MLA2C4_16485.
Step 3: From the substrate of step 1: AMP <=> Adenosine. AMP + H2O <=> Adenosine + Orthophosphate (R00183, EC 3.1.3.5). Catalysed by 5'-nucleotidase: MLA2C4_21460, MLA2C4_25895; 5'-nucleotidase / UDP-sugar diphosphatase: MLA2C4_16485.
Step 4: Adenosine <=> Inosine. Adenosine + H2O <=> Inosine + Ammonia (R01560, EC 3.5.4.4). Catalysed by purine-nucleoside/S-methyl-5'-thioadenosine phosphorylase / adenosine deaminase: pgeF.
Step 5: Inosine <=> Hypoxanthine. Inosine + Orthophosphate <=> Hypoxanthine + alpha-D-Ribose 1-phosphate (R01863, EC 2.4.2.1). Catalysed by purine-nucleoside phosphorylase: MLA2C4_21385; purine-nucleoside phosphorylase: deoD (MLA2C4_07715); purine-nucleoside/S-methyl-5'-thioadenosine phosphorylase / adenosine deaminase: pgeF.
Step 6: Hypoxanthine <=> Xanthine. Reaction R01768 or R01769. No gene is listed for this step.
Step 7: Xanthine <=> Urate. Reaction R02103 or R02107. No gene is listed for this step.

## GABA (gamma-Aminobutyrate) shunt (module M00027, partly present)
Step 1: L-Glutamate <=> 4-Aminobutanoate. Reaction R00261. No gene is listed for this step.
Step 2: 4-Aminobutanoate <=> Succinate semialdehyde. 4-Aminobutanoate + 2-Oxoglutarate <=> Succinate semialdehyde + L-Glutamate (R01648, EC 2.6.1.19). Catalysed by 4-aminobutyrate aminotransferase / (S)-3-amino-2-methylpropionate transaminase / 5-aminovalerate transaminase: MLA2C4_01930.
Step 3: Succinate semialdehyde <=> Succinate. Succinate semialdehyde + NAD+ + H2O <=> Succinate + NADH + H+ (R00713, EC 1.2.1.16). Catalysed by succinate-semialdehyde dehydrogenase / glutarate-semialdehyde dehydrogenase: MLA2C4_01940. Alternatively: Succinate semialdehyde + NADP+ + H2O <=> Succinate + NADPH + H+ (R00714, EC 1.2.1.16, 1.2.1.79). Catalysed by succinate-semialdehyde dehydrogenase / glutarate-semialdehyde dehydrogenase: MLA2C4_01940.

## Isoleucine biosynthesis, pyruvate => 2-oxobutanoate (module M00535, partly present)
Step 1: Pyruvate <=> (R)-2-Methylmalate. Reaction R07399. No gene is listed for this step.
Step 2: (R)-2-Methylmalate <=> 2-Methylmaleate. (R)-2-Methylmalate <=> 2-Methylmaleate + H2O (R03896, EC 4.2.1.35). Catalysed by 3-isopropylmalate/(R)-2-methylmalate dehydratase large subunit: leuC; 3-isopropylmalate/(R)-2-methylmalate dehydratase small subunit: leuD.
Step 3: 2-Methylmaleate <=> D-erythro-3-Methylmalate. 2-Methylmaleate + H2O <=> D-erythro-3-Methylmalate (R03898, EC 4.2.1.35). Catalysed by 3-isopropylmalate/(R)-2-methylmalate dehydratase large subunit: leuC; 3-isopropylmalate/(R)-2-methylmalate dehydratase small subunit: leuD.
Step 4: D-erythro-3-Methylmalate <=> 2-Oxobutanoate. 2-Oxobutanoate + CO2 + NADH + H+ <=> D-erythro-3-Methylmalate + NAD+ (R00994, EC 1.1.1.85). Catalysed by 3-isopropylmalate dehydrogenase: leuB.

## Serine biosynthesis, glycerate-3P => serine (module M00020, partly present)
Step 1: 3-Phospho-D-glycerate <=> 3-Phosphonooxypyruvate. 3-Phospho-D-glycerate + NAD+ <=> 3-Phosphonooxypyruvate + NADH + H+ (R01513, EC 1.1.1.95). Catalysed by D-3-phosphoglycerate dehydrogenase / 2-oxoglutarate reductase: MLA2C4_17110.
Step 2: 3-Phosphonooxypyruvate <=> O-Phospho-L-serine. O-Phospho-L-serine + 2-Oxoglutarate <=> 3-Phosphonooxypyruvate + L-Glutamate (R04173, EC 2.6.1.52). Catalysed by phosphoserine aminotransferase: MLA2C4_17115.
Step 3: O-Phospho-L-serine <=> L-Serine. Reaction R00582. No gene is listed for this step.

## Acylglycerol degradation (module M00098, partly present)
Step 1: Triacylglycerol <=> 1,2-Diacyl-sn-glycerol. Triacylglycerol + H2O <=> 1,2-Diacyl-sn-glycerol + Fatty acid (R02250, EC 3.1.1.3). Catalysed by triacylglycerol lipase: MLA2C4_13870, MLA2C4_25300.
Step 2: 1,2-Diacyl-sn-glycerol <=> 1-Acylglycerol. 1,2-Diacyl-sn-glycerol + H2O <=> 1-Acylglycerol + Fatty acid (R02687, EC 3.1.1.3). Catalysed by triacylglycerol lipase: MLA2C4_13870, MLA2C4_25300.
Step 3: 1-Acylglycerol <=> Glycerol. Reaction R01351. No gene is listed for this step.

## Galactose degradation, Leloir pathway, galactose => alpha-D-glucose-1P (module M00632, partly present)
Step 1: D-Galactose <=> alpha-D-Galactose. Reaction R10619. No gene is listed for this step.
Step 2: alpha-D-Galactose <=> alpha-D-Galactose 1-phosphate. Reaction R01092. No gene is listed for this step.
Step 3: alpha-D-Galactose 1-phosphate + UDP-glucose <=> UDP-alpha-D-galactose + D-Glucose 1-phosphate. UDP-glucose + alpha-D-Galactose 1-phosphate <=> D-Glucose 1-phosphate + UDP-alpha-D-galactose (R00955, EC 2.7.7.12). Catalysed by UDPglucose--hexose-1-phosphate uridylyltransferase: galT (MLA2C4_10185).
Step 4: UDP-alpha-D-galactose <=> UDP-glucose. UDP-glucose <=> UDP-alpha-D-galactose (R00291, EC 5.1.3.2). Catalysed by UDP-glucose 4-epimerase: galE (MLA2C4_27225), galE (MLA2C4_28260).

## Glycogen degradation, glycogen => glucose-6P (module M00855, partly present)
Step 1: Starch <=> D-Glucose 1-phosphate. Starch + Orthophosphate <=> Amylose + D-Glucose 1-phosphate (R02111, EC 2.4.1.1). Catalysed by glycogen phosphorylase: MLA2C4_25305; pullulanase: pulA (MLA2C4_14490), pulA (MLA2C4_24455).
Step 2: D-Glucose 1-phosphate <=> D-Glucose 6-phosphate (R08639, EC 5.4.2.2). Catalysed by phosphoglucomutase: MLA2C4_25605.

## Guanine ribonucleotide degradation, GMP => Urate (module M00959, partly present)
Step 1: GMP <=> Guanosine. GMP + H2O <=> Guanosine + Orthophosphate (R01227, EC 3.1.3.5). Catalysed by 5'-nucleotidase: MLA2C4_21460, MLA2C4_25895; 5'-nucleotidase / UDP-sugar diphosphatase: MLA2C4_16485.
Step 2: Guanosine <=> Guanine. Guanosine + Orthophosphate <=> Guanine + alpha-D-Ribose 1-phosphate (R02147, EC 2.4.2.1). Catalysed by purine-nucleoside phosphorylase: MLA2C4_21385; purine-nucleoside phosphorylase: deoD; purine-nucleoside/S-methyl-5'-thioadenosine phosphorylase / adenosine deaminase: pgeF.
Step 3: Guanine <=> Xanthine. Reaction R01676. No gene is listed for this step.
Step 4: Xanthine <=> Urate. Reaction R02103 or R02107. No gene is listed for this step.

## CDP-Abe biosynthesis, Glc-1P => CDP-Abe (module M01030, partly present)
Step 1: D-Glucose 1-phosphate <=> CDP-glucose. CTP + D-Glucose 1-phosphate <=> Diphosphate + CDP-glucose (R00956, EC 2.7.7.33). Catalysed by glucose-1-phosphate cytidylyltransferase: rfbF (MLA2C4_17670).
Step 2: CDP-glucose <=> CDP-4-dehydro-6-deoxy-D-glucose. CDP-glucose <=> CDP-4-dehydro-6-deoxy-D-glucose + H2O (R02426, EC 4.2.1.45). Catalysed by CDP-glucose 4,6-dehydratase: rfbG (MLA2C4_17675).
Step 3: CDP-4-dehydro-6-deoxy-D-glucose <=> CDP-4-dehydro-3,6-dideoxy-D-glucose. Reaction R03391 or R03392. No gene is listed for this step.
Step 4: CDP-4-dehydro-3,6-dideoxy-D-glucose <=> CDP-abequose. Reaction R08711. No gene is listed for this step.

## Further reactions
Propenoyl-CoA <=> Propanoyl-CoA. Propanoyl-CoA + NADP+ <=> Propenoyl-CoA + NADPH + H+ (R00919, EC 1.3.1.-). Catalysed by acrylyl-CoA reductase (NADPH): MLA2C4_04320.
(S)-Methylmalonyl-CoA <=> (R)-Methylmalonyl-CoA. (R)-Methylmalonyl-CoA <=> (S)-Methylmalonyl-CoA (R02765, EC 5.1.99.1). Catalysed by methylmalonyl-CoA/ethylmalonyl-CoA epimerase: MLA2C4_09705.
Catechol <=> 2-Hydroxymuconate semialdehyde. Catechol + Oxygen <=> 2-Hydroxymuconate semialdehyde (R00816, EC 1.13.11.2). Catalysed by catechol 2,3-dioxygenase: MLA2C4_18330, MLA2C4_22745.
2-Hydroxymuconate <=> gamma-Oxalocrotonate (R03966, EC 5.3.2.6). Catalysed by 4-oxalocrotonate tautomerase: MLA2C4_27835.
Acetaldehyde <=> Acetyl-CoA. Acetaldehyde + CoA + NAD+ <=> Acetyl-CoA + NADH + H+ (R00228, EC 1.2.1.10). Catalysed by acetaldehyde dehydrogenase / alcohol dehydrogenase: MLA2C4_22805.
4-Methylcatechol <=> 2-Hydroxy-5-methyl-cis,cis-muconic semialdehyde. 4-Methylcatechol + Oxygen <=> 2-Hydroxy-5-methyl-cis,cis-muconic semialdehyde (R05295, EC 1.13.11.2). Catalysed by catechol 2,3-dioxygenase: MLA2C4_18330, MLA2C4_22745.
2-Hydroxy-5-methyl-cis,cis-muconate <=> 2-Oxo-5-methyl-cis-muconate (R05389, EC 5.3.2.6). Catalysed by 4-oxalocrotonate tautomerase: MLA2C4_27835.
3-Oxo-OPC8-CoA <=> OPC6-CoA. OPC6-CoA + Acetyl-CoA <=> CoA + 3-Oxo-OPC8-CoA (R07891, EC 2.3.1.16). Catalysed by acetyl-CoA acyltransferase: MLA2C4_26035.
3-Oxo-OPC6-CoA <=> OPC4-CoA. OPC4-CoA + Acetyl-CoA <=> CoA + 3-Oxo-OPC6-CoA (R07895, EC 2.3.1.16). Catalysed by acetyl-CoA acyltransferase: MLA2C4_26035.
3-Oxo-OPC4-CoA <=> (+)-7-Isojasmonic acid CoA. (+)-7-Isojasmonic acid CoA + Acetyl-CoA <=> CoA + 3-Oxo-OPC4-CoA (R07899, EC 2.3.1.16). Catalysed by acetyl-CoA acyltransferase: MLA2C4_26035.
Pyruvate <=> Oxaloacetate. ATP + Pyruvate + HCO3- <=> ADP + Orthophosphate + Oxaloacetate (R00344, EC 6.4.1.1). Catalysed by pyruvate carboxylase: pyc (MLA2C4_20615).
Acetoacetyl-CoA <=> (R)-3-Hydroxybutanoyl-CoA. (R)-3-Hydroxybutanoyl-CoA + NADP+ <=> Acetoacetyl-CoA + NADPH + H+ (R01977, EC 1.1.1.36). Catalysed by acetoacetyl-CoA reductase: phbB (MLA2C4_06990).
(R)-3-Hydroxybutanoyl-CoA <=> Crotonoyl-CoA. (R)-3-Hydroxybutanoyl-CoA <=> Crotonoyl-CoA + H2O (R03027, EC 4.2.1.55). Catalysed by 3-hydroxybutyryl-CoA dehydratase: MLA2C4_06970, MLA2C4_09795, MLA2C4_17100.
(2S)-Ethylmalonyl-CoA <=> (2R)-Ethylmalonyl-CoA (R09979, EC 5.1.99.1). Catalysed by methylmalonyl-CoA/ethylmalonyl-CoA epimerase: MLA2C4_09705.
2-Oxoglutarate <=> L-Glutamate. L-Glutamate + NADP+ + H2O <=> 2-Oxoglutarate + Ammonia + NADPH + H+ (R00248, EC 1.4.1.13). Catalysed by glutamate synthase (NADPH) large chain: MLA2C4_02750.
D-Erythrose 4-phosphate + Glycerone phosphate <=> Sedoheptulose 1,7-bisphosphate. Sedoheptulose 1,7-bisphosphate <=> Glycerone phosphate + D-Erythrose 4-phosphate (R01829, EC 4.1.2.13). Catalysed by fructose-bisphosphate aldolase, class II: MLA2C4_27625.
5-Aminopentanoate <=> 5-Oxopentanoate. 5-Aminopentanoate + 2-Oxoglutarate <=> 5-Oxopentanoate + L-Glutamate (R02274, EC 2.6.1.48). Catalysed by 4-aminobutyrate aminotransferase / (S)-3-amino-2-methylpropionate transaminase / 5-aminovalerate transaminase: MLA2C4_01930.
5-Oxopentanoate <=> Glutarate. 5-Oxopentanoate + NAD+ + H2O <=> Glutarate + NADH + H+ (R02401, EC 1.2.1.20). Catalysed by succinate-semialdehyde dehydrogenase / glutarate-semialdehyde dehydrogenase: MLA2C4_01940.
L-Lysine <=> D-Lysine (R00460, EC 5.1.1.10). Catalysed by amino-acid racemase: MLA2C4_11120, MLA2C4_24720.
Hydroxypyruvate <=> D-Glycerate. D-Glycerate + NAD+ <=> Hydroxypyruvate + NADH + H+ (R01388, EC 1.1.1.81). Catalysed by glyoxylate/hydroxypyruvate/2-ketogluconate reductase: MLA2C4_25525.
D-Glycerate <=> 2-Phospho-D-glycerate. D-Glycerate + ATP <=> 2-Phospho-D-glycerate + ADP (R08572, EC 2.7.1.165). Catalysed by glycerate 2-kinase: MLA2C4_00945.
2-Phosphoglycolate <=> Glycolate. 2-Phosphoglycolate + H2O <=> Glycolate + Orthophosphate (R01334, EC 3.1.3.18). Catalysed by phosphoglycolate phosphatase: MLA2C4_01925, MLA2C4_11105, MLA2C4_11160.
Glycolate + Oxygen <=> Glyoxylate + Hydrogen peroxide (R00475, EC 1.1.3.15). Catalysed by glycolate dehydrogenase FAD-linked subunit: glcD (MLA2C4_06895); glycolate dehydrogenase iron-sulfur subunit: MLA2C4_06890.
Hydroxypyruvate <=> D-Glycerate. D-Glycerate + NADP+ <=> Hydroxypyruvate + NADPH + H+ (R01392, EC 1.1.1.79, 1.1.1.81). Catalysed by glyoxylate/hydroxypyruvate/2-ketogluconate reductase: MLA2C4_25525.
Uridine <=> alpha-D-Ribose 1-phosphate. Uridine + Orthophosphate <=> Uracil + alpha-D-Ribose 1-phosphate (R01876, EC 2.4.2.2). Catalysed by pyrimidine-nucleoside phosphorylase: MLA2C4_09630, MLA2C4_21380.
D-Ribulose 1-phosphate <=> Glycerone phosphate. D-Ribulose 1-phosphate <=> Glycerone phosphate + Glycolaldehyde (R12696, EC 4.1.2.17). Catalysed by L-fuculose-phosphate aldolase: MLA2C4_02045.
2-Methoxy-6-all-trans-polyprenyl-1,4-benzoquinol <=> 5-Methoxy-2-methyl-3-(all-trans-polyprenyl)benzene-1,4-diol. S-Adenosyl-L-methionine + 2-Methoxy-6-all-trans-polyprenyl-1,4-benzoquinol <=> S-Adenosyl-L-homocysteine + 5-Methoxy-2-methyl-3-(all-trans-polyprenyl)benzene-1,4-diol (R09737, EC 2.1.1.201). Catalysed by demethylmenaquinone methyltransferase / 2-methoxy-6-polyprenyl-1,4-benzoquinol methylase: MLA2C4_07960.
UDP-glucose <=> UDP-glucuronate. UDP-glucose + H2O + 2 NAD+ <=> UDP-glucuronate + 2 NADH + 2 H+ (R00286, EC 1.1.1.22). Catalysed by UDPglucose 6-dehydrogenase: MLA2C4_26900.
Cob(II)yrinate a,c diamide <=> Adenosyl cobyrinate a,c diamide. 2 ATP + 2 Cob(II)yrinate a,c diamide + [Reduced NADPH---hemoprotein reductase] <=> 2 Triphosphate + 2 Adenosyl cobyrinate a,c diamide + [Oxidized NADPH---hemoprotein reductase] (R12184, EC 2.5.1.17). Catalysed by cob(I)alamin adenosyltransferase: MLA2C4_07790.
(3S)-3-Hydroxyadipyl-CoA <=> 3-Oxoadipyl-CoA. (3S)-3-Hydroxyadipyl-CoA + NAD+ <=> 3-Oxoadipyl-CoA + NADH + H+ (R06941, EC 1.1.1.157). Catalysed by 3-hydroxybutyryl-CoA dehydrogenase: MLA2C4_27665.
3-Oxoadipyl-CoA <=> Succinyl-CoA. Succinyl-CoA + Acetyl-CoA <=> CoA + 3-Oxoadipyl-CoA (R00829, EC 2.3.1.16). Catalysed by acetyl-CoA acyltransferase: MLA2C4_26035.
Oxaloacetate <=> L-Aspartate. L-Aspartate + 2-Oxoglutarate <=> Oxaloacetate + L-Glutamate (R00355, EC 2.6.1.1). Catalysed by aspartate aminotransferase: MLA2C4_08125.
N-Acetyl-L-citrulline <=> L-Citrulline. N-Acetyl-L-citrulline + H2O <=> Acetate + L-Citrulline (R09107, EC 3.5.1.16). Catalysed by acetylornithine deacetylase: MLA2C4_11480.
Anthraniloyl-CoA <=> 2-Methylquinolin-4-ol. Anthraniloyl-CoA + 2 Malonyl-CoA <=> 2-Methylquinolin-4-ol + 3 CO2 + 3 CoA (R12049, EC 2.3.1.-). Catalysed by acyl carrier protein: MLA2C4_20120.
Indoleglycerol phosphate <=> Indole. Indoleglycerol phosphate <=> Indole + D-Glyceraldehyde 3-phosphate (R02340, EC 4.2.1.20). Catalysed by tryptophan synthase alpha chain: MLA2C4_06520; tryptophan synthase beta chain: trpB.
2,3,4,5-Tetrahydrodipicolinate <=> LL-2,6-Diaminoheptanedioate. LL-2,6-Diaminoheptanedioate + 2-Oxoglutarate <=> 2,3,4,5-Tetrahydrodipicolinate + L-Glutamate + H2O (R07613, EC 2.6.1.83). Catalysed by LL-diaminopimelate aminotransferase: MLA2C4_15340.
Acetate <=> Acetyl-CoA. ATP + Acetate + CoA <=> AMP + Diphosphate + Acetyl-CoA (R00235, EC 6.2.1.1). Catalysed by acetyl-CoA synthetase: MLA2C4_13490, MLA2C4_24135, MLA2C4_24225.
5,10-Methylenetetrahydrofolate <=> 5-Methyltetrahydrofolate. 5-Methyltetrahydrofolate + NAD+ <=> 5,10-Methylenetetrahydrofolate + NADH + H+ (R07168, EC 1.5.1.54). Catalysed by methionine synthase / methylenetetrahydrofolate reductase (NADH): MLA2C4_22245.
2-Oxo-3-hydroxy-4-phosphobutanoate <=> O-Phospho-4-hydroxy-L-threonine. O-Phospho-4-hydroxy-L-threonine + 2-Oxoglutarate <=> 2-Oxo-3-hydroxy-4-phosphobutanoate + L-Glutamate (R05085, EC 2.6.1.52). Catalysed by phosphoserine aminotransferase: MLA2C4_17115.
L-4-Hydroxyphenylglycine + L-Arginine + L-Serine <=> Nocardicin G. 5 ATP + 3 L-4-Hydroxyphenylglycine + L-Arginine + L-Serine + H2O <=> 5 AMP + 5 Diphosphate + Nocardicin G + L-4-Hydroxyphenylglycyl-L-arginine (R10880). Catalysed by MbtH protein: MLA2C4_12215.
2-Dehydro-3-deoxy-D-gluconate <=> 2-Dehydro-3-deoxy-6-phospho-D-gluconate. ATP + 2-Dehydro-3-deoxy-D-gluconate <=> ADP + 2-Dehydro-3-deoxy-6-phospho-D-gluconate (R01541, EC 2.7.1.45). Catalysed by 2-dehydro-3-deoxygluconokinase: MLA2C4_25210.
D-Glyceraldehyde 3-phosphate <=> 3-Phospho-D-glycerate. D-Glyceraldehyde 3-phosphate + NADP+ + H2O <=> 3-Phospho-D-glycerate + NADPH + H+ (R01058, EC 1.2.1.9). Catalysed by glyceraldehyde-3-phosphate dehydrogenase (NADP+): MLA2C4_04635.
Thiamin monophosphate <=> Thiamine. Thiamin monophosphate + H2O <=> Thiamine + Orthophosphate (R02135, EC 3.1.3.1, 3.1.3.100). Catalysed by alkaline phosphatase: MLA2C4_15790, MLA2C4_22685; ribosome biogenesis GTPase / thiamine phosphate phosphatase: rsgA (MLA2C4_10225), rsgA (MLA2C4_20180).
Thiamine <=> Thiamin diphosphate. ATP + Thiamine <=> AMP + Thiamin diphosphate (R00619, EC 2.7.6.2). Catalysed by thiamine pyrophosphokinase: MLA2C4_20170.
2-trans,6-trans-Farnesal <=> Farnesoic acid. 2-trans,6-trans-Farnesal + NAD+ + H2O <=> Farnesoic acid + NADH + H+ (R08146, EC 1.2.1.3). Catalysed by aldehyde dehydrogenase (NAD+): MLA2C4_06835, MLA2C4_14975, MLA2C4_18450.
L-Threonine <=> 2-Oxobutanoate. L-Threonine <=> 2-Oxobutanoate + Ammonia (R00996, EC 4.3.1.19). Catalysed by threonine dehydratase: MLA2C4_09465, MLA2C4_12780.
7,8-Dihydroneopterin 3'-triphosphate <=> 6-Pyruvoyltetrahydropterin. 7,8-Dihydroneopterin 3'-triphosphate <=> 6-Pyruvoyltetrahydropterin + Triphosphate (R04286, EC 4.2.3.12). Catalysed by 6-pyruvoyltetrahydropterin/6-carboxytetrahydropterin synthase: queD.
(2S)-3-Sulfolactaldehyde <=> (S)-3-Sulfolactate. (2S)-3-Sulfolactaldehyde + NADP+ + H2O <=> (S)-3-Sulfolactate + NADPH + H+ (R11678, EC 1.2.1.97). Catalysed by 3-sulfolactaldehyde dehydrogenase: MLA2C4_11445.
Ammonia <=> L-Glutamine. ATP + L-Glutamate + Ammonia <=> ADP + Orthophosphate + L-Glutamine (R00253, EC 6.3.1.2). Catalysed by glutamine synthetase: glnA (MLA2C4_19350).
(2R)-3-Sulfolactate <=> 3-Sulfopyruvate. (2R)-3-Sulfolactate + NAD+ <=> 3-Sulfopyruvate + NADH + H+ (R07136, EC 1.1.1.37). Catalysed by malate dehydrogenase: mdh.
L-Arginine <=> L-Ornithine + Urea. L-Arginine + H2O <=> L-Ornithine + Urea (R00551, EC 3.5.3.1). Catalysed by arginase: rocF (MLA2C4_00950).
Propanoyl-CoA <=> Propenoyl-CoA. Electron-transferring flavoprotein + Propanoyl-CoA <=> Reduced electron-transferring flavoprotein + Propenoyl-CoA (R04432, EC 1.3.8.1). Catalysed by butyryl-CoA dehydrogenase: MLA2C4_27655.
3-Oxopropanoate <=> Acetyl-CoA. 3-Oxopropanoate + CoA + NAD+ <=> Acetyl-CoA + CO2 + NADH + H+ (R00705, EC 1.2.1.18, 1.2.1.27). Catalysed by malonate-semialdehyde dehydrogenase (acetylating) / methylmalonate-semialdehyde dehydrogenase: mmsA (MLA2C4_12135).
3-Oxopropanoate <=> Acetyl-CoA. 3-Oxopropanoate + CoA + NADP+ <=> Acetyl-CoA + CO2 + NADPH + H+ (R00706, EC 1.2.1.18). Catalysed by malonate-semialdehyde dehydrogenase (acetylating) / methylmalonate-semialdehyde dehydrogenase: mmsA.
O-Phospho-L-homoserine <=> L-Threonine. O-Phospho-L-homoserine + H2O <=> L-Threonine + Orthophosphate (R01466, EC 4.2.3.1). Catalysed by threonine synthase: MLA2C4_10015.
Palmitoyl-CoA <=> 3-Dehydrosphinganine. Palmitoyl-CoA + L-Serine <=> 3-Dehydrosphinganine + CoA + CO2 (R01281, EC 2.3.1.50). Catalysed by serine palmitoyltransferase: MLA2C4_16225.
Acetoacetate <=> (R)-3-Hydroxybutanoate. (R)-3-Hydroxybutanoate + NAD+ <=> Acetoacetate + NADH + H+ (R01361, EC 1.1.1.30). Catalysed by 3-hydroxybutyrate dehydrogenase: MLA2C4_21080.
L-Serine <=> Pyruvate. L-Serine <=> Pyruvate + Ammonia (R00220, EC 4.3.1.17, 4.3.1.19). Catalysed by L-serine dehydratase: sdaAA (MLA2C4_21645), sdaAB (MLA2C4_21650); threonine dehydratase: MLA2C4_09465, MLA2C4_12780.
3-Aminopropanal <=> beta-Alanine. 3-Aminopropanal + NAD+ + H2O <=> beta-Alanine + NADH + H+ (R00904, EC 1.2.1.3). Catalysed by aldehyde dehydrogenase (NAD+): MLA2C4_06835, MLA2C4_14975, MLA2C4_18450.
8-Amino-7-(carboxyamino)nonanoate <=> Dethiobiotin. 8-Amino-7-(carboxyamino)nonanoate + ATP <=> Dethiobiotin + ADP + Orthophosphate (R12934, EC 6.3.3.3). Catalysed by dethiobiotin synthetase: MLA2C4_21555.
Decaprenol phosphate + UDP-N-acetyl-D-glucosamine <=> GlcNAc-pyrophosphoryldecaprenol. UDP-N-acetyl-D-glucosamine + Decaprenol phosphate <=> UMP + GlcNAc-pyrophosphoryldecaprenol (R12075, EC 2.7.8.35). Catalysed by UDP-GlcNAc:undecaprenyl-phosphate/decaprenyl-phosphate GlcNAc-1-phosphate transferase: MLA2C4_26905.
1D-myo-Inositol 3-phosphate <=> myo-Inositol. 1D-myo-Inositol 3-phosphate + H2O <=> myo-Inositol + Orthophosphate (R01187, EC 3.1.3.25). Catalysed by myo-inositol-1(or 4)-monophosphatase: MLA2C4_20675.
N4-Acetylaminobutanal <=> 4-Acetamidobutanoate. N4-Acetylaminobutanal + NAD+ + H2O <=> 4-Acetamidobutanoate + NADH + H+ (R05050, EC 1.2.1.3). Catalysed by aldehyde dehydrogenase (NAD+): MLA2C4_06835, MLA2C4_14975, MLA2C4_18450.
1-Acyl-sn-glycerol 3-phosphate <=> Phosphatidate. Phosphatidate + CoA <=> 1-Acyl-sn-glycerol 3-phosphate + Acyl-CoA (R02241, EC 2.3.1.51). Catalysed by 1-acyl-sn-glycerol-3-phosphate acyltransferase: MLA2C4_01190, MLA2C4_11215.
[Lipoyl-carrier protein E2]-N6-octanoyl-L-lysine <=> Enzyme N6-(dihydrolipoyl)lysine. [Lipoyl-carrier protein E2]-N6-octanoyl-L-lysine + [Fe-S] cluster scaffold protein carrying a [4Fe-4S]2+ cluster + 2 S-Adenosyl-L-methionine + 2 Reduced [2Fe-2S] ferredoxin + 8 H+ <=> Enzyme N6-(dihydrolipoyl)lysine + [Fe-S] cluster scaffold protein + 2 Hydrogen sulfide + 4 Fe2+ + 2 L-Methionine + 2 5'-Deoxyadenosine + 2 Oxidized [2Fe-2S] ferredoxin (R12423, EC 2.8.1.8). Catalysed by lipoyl synthase: lipA.
2,5-Dioxopentanoate <=> 2-Oxoglutarate. 2,5-Dioxopentanoate + NADP+ + H2O <=> 2-Oxoglutarate + NADPH + H+ (R00264, EC 1.2.1.3). Catalysed by aldehyde dehydrogenase (NAD+): MLA2C4_06835, MLA2C4_14975, MLA2C4_18450.
1,6-Anhydro-N-acetyl-beta-muramate <=> N-Acetylmuramic acid 6-phosphate. ATP + 1,6-Anhydro-N-acetyl-beta-muramate + H2O <=> ADP + N-Acetylmuramic acid 6-phosphate (R12755, EC 2.7.1.170). Catalysed by anhydro-N-acetylmuramic acid kinase: MLA2C4_12760.
Chorismate <=> Prephenate (R01715, EC 5.4.99.5). Catalysed by 3-deoxy-7-phosphoheptulonate synthase / chorismate mutase: aroF.
Prephenate <=> Phenylpyruvate. Prephenate <=> Phenylpyruvate + H2O + CO2 (R01373, EC 4.2.1.51). Catalysed by prephenate dehydratase: MLA2C4_23120.
Phenylpyruvate <=> L-Phenylalanine. L-Phenylalanine + 2-Oxoglutarate <=> Phenylpyruvate + L-Glutamate (R00694, EC 2.6.1.1, 2.6.1.9). Catalysed by aspartate aminotransferase: MLA2C4_08125; histidinol-phosphate aminotransferase: MLA2C4_07985, MLA2C4_15560.
Prephenate <=> 3-(4-Hydroxyphenyl)pyruvate. Prephenate + NAD+ <=> 3-(4-Hydroxyphenyl)pyruvate + CO2 + NADH + H+ (R01728, EC 1.3.1.12). Catalysed by prephenate dehydrogenase: MLA2C4_15555.
alpha-D-Glucose 6-phosphate <=> D-Glucose 1-phosphate. D-Glucose 1-phosphate <=> alpha-D-Glucose 6-phosphate (R00959, EC 5.4.2.2). Catalysed by phosphoglucomutase: MLA2C4_25605.
L-Ornithine <=> D-Ornithine (R00672, EC 5.1.1.10). Catalysed by amino-acid racemase: MLA2C4_11120, MLA2C4_24720.
L-Arogenate <=> L-Phenylalanine. L-Arogenate <=> L-Phenylalanine + H2O + CO2 (R00691, EC 4.2.1.51). Catalysed by prephenate dehydratase: MLA2C4_23120.
L-Glutamate 5-semialdehyde <=> L-Glutamate. L-Glutamate 5-semialdehyde + NADP+ + H2O <=> L-Glutamate + NADPH + H+ (R13148, EC 1.2.1.88). Catalysed by 1-pyrroline-5-carboxylate dehydrogenase: pruA (MLA2C4_01850).
Nitrite <=> Ammonia. Ammonia + 2 H2O + 6 Oxidized ferredoxin <=> Nitrite + 6 Reduced ferredoxin + 6 H+ (R00790, EC 1.7.7.1). Catalysed by ferredoxin-nitrite reductase: MLA2C4_07525.
UDP-N-acetyl-alpha-D-glucosamine <=> UDP-N-acetyl-D-mannosamine (R00420, EC 5.1.3.14). Catalysed by UDP-N-acetylglucosamine 2-epimerase (non-hydrolysing): MLA2C4_26895.
Hexadecanoic acid <=> Palmitoyl-CoA. ATP + Hexadecanoic acid + CoA <=> AMP + Palmitoyl-CoA + Diphosphate (R01280, EC 6.2.1.3). Catalysed by long-chain-fatty-acid---CoA ligase: MLA2C4_05810, MLA2C4_23530.
Ubiquinone + NADH + H+ => Ubiquinol + NAD+. Ubiquinone + NADH + H+ + 4 H+ <=> Ubiquinol + NAD+ + 4 H+ (R11945, EC 7.1.1.2). Catalysed by NADH-quinone oxidoreductase subunit A: MLA2C4_27435; NADH-quinone oxidoreductase subunit B: MLA2C4_27430; NADH-quinone oxidoreductase subunit C: MLA2C4_27425; NADH-quinone oxidoreductase subunit D: MLA2C4_27420; NADH-quinone oxidoreductase subunit H: MLA2C4_27415; NADH-quinone oxidoreductase subunit I: MLA2C4_27410; NADH-quinone oxidoreductase subunit J: MLA2C4_27405; NADH-quinone oxidoreductase subunit K: MLA2C4_27400; NADH-quinone oxidoreductase subunit L: MLA2C4_27395; NADH-quinone oxidoreductase subunit M: MLA2C4_27390; NADH-quinone oxidoreductase subunit N: MLA2C4_27385.
D-Ribose 5-phosphate <=> 5-Phospho-alpha-D-ribose 1-diphosphate. ATP + D-Ribose 5-phosphate <=> AMP + 5-Phospho-alpha-D-ribose 1-diphosphate (R01049, EC 2.7.6.1). Catalysed by ribose-phosphate pyrophosphokinase: MLA2C4_00285.
D-Ribose 5-phosphate + D-Glyceraldehyde 3-phosphate + L-Glutamine <=> Pyridoxal phosphate. D-Ribose 5-phosphate + D-Glyceraldehyde 3-phosphate + L-Glutamine <=> Pyridoxal phosphate + L-Glutamate + 3 H2O + Orthophosphate (R10089, EC 4.3.3.6). Catalysed by pyridoxal 5'-phosphate synthase pdxS subunit: MLA2C4_00075; pyridoxal 5'-phosphate synthase pdxT subunit: pdxT (MLA2C4_00080).
2-Oxoadipate <=> Glutaryl-CoA. 2-Oxoadipate + CoA + NAD+ <=> Glutaryl-CoA + CO2 + NADH + H+ (R01933, EC 1.2.1.-). Catalysed by dihydrolipoyl dehydrogenase: lpdA; 2-oxoglutarate dehydrogenase E2 component (dihydrolipoamide succinyltransferase): MLA2C4_06590.
Malonyl-[acyl-carrier protein] + Hexadecanoyl-[acp] <=> 3-Oxostearoyl-[acp]. Hexadecanoyl-[acp] + Malonyl-[acyl-carrier protein] <=> 3-Oxostearoyl-[acp] + Acyl-carrier protein + CO2 (R07762, EC 2.3.1.179). Catalysed by 3-oxoacyl-[acyl-carrier-protein] synthase II: fabF.
3-Oxostearoyl-[acp] <=> (3R)-3-Hydroxyoctadecanoyl-[acyl-carrier protein]. 3-Oxostearoyl-[acp] + NADPH + H+ <=> (3R)-3-Hydroxyoctadecanoyl-[acyl-carrier protein] + NADP+ (R07763, EC 1.1.1.100). Catalysed by 3-oxoacyl-[acyl-carrier protein] reductase: MLA2C4_09435, MLA2C4_17460, MLA2C4_18455, MLA2C4_19800, fabG, MLA2C4_24030.
(3R)-3-Hydroxyoctadecanoyl-[acyl-carrier protein] <=> (2E)-Octadecenoyl-[acp]. (3R)-3-Hydroxyoctadecanoyl-[acyl-carrier protein] <=> (2E)-Octadecenoyl-[acp] + H2O (R07764, EC 2.3.1.-, 4.2.1.-). Catalysed by 3-hydroxyacyl-[acyl-carrier-protein] dehydratase: MLA2C4_15345, MLA2C4_27320.
(2E)-Octadecenoyl-[acp] <=> Octadecanoyl-[acyl-carrier protein]. (2E)-Octadecenoyl-[acp] + NADH + H+ <=> Octadecanoyl-[acyl-carrier protein] + NAD+ (R07765, EC 1.3.1.9). Catalysed by enoyl-[acyl-carrier protein] reductase I: fabI.
Octanoic acid <=> [Lipoyl-carrier protein E2]-N6-octanoyl-L-lysine. ATP + Octanoic acid + Lipoyl-carrier protein E2 <=> [Lipoyl-carrier protein E2]-N6-octanoyl-L-lysine + AMP + Diphosphate (R12429, EC 6.3.1.20). Catalysed by lipoate---protein ligase: MLA2C4_05800.
Retinol <=> Retinal. Retinol + NAD+ <=> Retinal + NADH + H+ (R02124, EC 1.1.1.1). Catalysed by S-(hydroxymethyl)glutathione dehydrogenase / alcohol dehydrogenase: MLA2C4_16335; alcohol dehydrogenase, propanol-preferring: MLA2C4_11330.
CoA <=> Acyl-carrier protein. CoA + Apo-[acyl-carrier protein] <=> Adenosine 3',5'-bisphosphate + Acyl-carrier protein (R01625, EC 2.7.8.7, 2.7.8.-). Catalysed by holo-[acyl-carrier protein] synthase: MLA2C4_01405; 4'-phosphopantetheinyl transferase: sfp (MLA2C4_12225), MLA2C4_18785.
Hexadecanoyl-[acp] <=> Hexadecenoyl-[acyl-carrier protein]. Hexadecanoyl-[acp] + 2 Reduced ferredoxin + Oxygen + 2 H+ <=> Hexadecenoyl-[acyl-carrier protein] + 2 Oxidized ferredoxin + 2 H2O (R08161, EC 1.14.19.2). Catalysed by acyl-[acyl-carrier protein] desaturase: MLA2C4_16690.
Butanoyl-CoA <=> Acetoacetyl-CoA. Butanoyl-CoA + Acetoacetate <=> Butanoic acid + Acetoacetyl-CoA (R01365, EC 2.8.3.9). Catalysed by acetate CoA/acetoacetate CoA-transferase alpha subunit: MLA2C4_11470; acetate CoA/acetoacetate CoA-transferase beta subunit: MLA2C4_11475.
Acetoacetyl-CoA <=> Acetoacetate. Acetoacetyl-CoA + Acetate <=> Acetoacetate + Acetyl-CoA (R01359, EC 2.8.3.8). Catalysed by acetate CoA/acetoacetate CoA-transferase alpha subunit: MLA2C4_11470; acetate CoA/acetoacetate CoA-transferase beta subunit: MLA2C4_11475.
Acetoacetyl-CoA <=> (S)-3-Hydroxybutanoyl-CoA. (S)-3-Hydroxybutanoyl-CoA + NADP+ <=> Acetoacetyl-CoA + NADPH + H+ (R01976, EC 1.1.1.157). Catalysed by 3-hydroxybutyryl-CoA dehydrogenase: MLA2C4_27665.
(R)-3-Hydroxybutanoyl-CoA <=> Poly-beta-hydroxybutyrate. n (R)-3-Hydroxybutanoyl-CoA <=> Poly-beta-hydroxybutyrate + n CoA (R04254, EC 2.3.1.304). Catalysed by poly[(R)-3-hydroxyalkanoate] polymerase subunit PhaC: phaC (MLA2C4_06995).
3-Oxopropanoate <=> beta-Alanine. beta-Alanine + 2-Oxoglutarate <=> 3-Oxopropanoate + L-Glutamate (R00908, EC 2.6.1.19). Catalysed by 4-aminobutyrate aminotransferase / (S)-3-amino-2-methylpropionate transaminase / 5-aminovalerate transaminase: MLA2C4_01930.
Propanoyl-CoA <=> Propanoyl phosphate. Propanoyl-CoA + Orthophosphate <=> Propanoyl phosphate + CoA (R00921, EC 2.3.1.8). Catalysed by phosphate acetyltransferase: pta.
Propanoyl-CoA <=> 2-Methylacetoacetyl-CoA. Propanoyl-CoA + Acetyl-CoA <=> CoA + 2-Methylacetoacetyl-CoA (R00927, EC 2.3.1.16). Catalysed by acetyl-CoA acyltransferase: MLA2C4_26035.
Propanoyl-CoA <=> Enzyme N6-(S-propyldihydrolipoyl)lysine. Propanoyl-CoA + Enzyme N6-(dihydrolipoyl)lysine <=> CoA + Enzyme N6-(S-propyldihydrolipoyl)lysine (R10998, EC 2.3.1.168). Catalysed by 2-oxoisovalerate dehydrogenase E2 component (dihydrolipoyl transacylase): MLA2C4_21755.
Fumarate <=> L-Aspartate. L-Aspartate <=> Fumarate + Ammonia (R00490, EC 4.3.1.1). Catalysed by aspartate ammonia-lyase: aspA (MLA2C4_03215), aspA (MLA2C4_09145), aspA (MLA2C4_16345).
